One subsystem of GCA_025147485.1 (dienerlab/2026_strain_course), a genome-scale metabolic model of an organism or community that the file does not name: 7 reactions and 2 genes.

reaction | equation | compartment | EC | gene rule | PMID
L-Aspartate:2-oxoglutarate aminotransferase | 2-Oxoglutarate + L-Aspartate ⇌ L-Glutamate + Oxaloacetate | cytosol | 2.6.1.1, 2.6.1.57, 2.6.1.27 | CP102263_1_2153 or CP102263_1_382 | -
L-Phenylalanine:2-oxoglutarate aminotransferase | 2-Oxoglutarate + L-Phenylalanine ⇌ L-Glutamate + Phenylpyruvate | cytosol | 2.6.1.1, 2.6.1.57, 2.6.1.27 | CP102263_1_2153 or CP102263_1_382 | -
L-Tyrosine:2-oxoglutarate aminotransferase | 2-Oxoglutarate + L-Tyrosine ⇌ L-Glutamate + p-hydroxyphenylpyruvate | cytosol | 2.6.1.1, 2.6.1.57, 2.6.1.27 | CP102263_1_2153 or CP102263_1_382 | -
L-Cysteine:2-oxoglutarate aminotransferase | 2-Oxoglutarate + L-Cysteine ⇌ L-Glutamate + Mercaptopyruvate | cytosol | 2.6.1.1, 2.6.1.57, 2.6.1.27 | CP102263_1_2153 or CP102263_1_382 | -
L-Cysteate:2-oxoglutarate aminotransferase | 2-Oxoglutarate + L-Cysteate ⇌ L-Glutamate + 3-Sulfopyruvate | cytosol | 2.6.1.1, 2.6.1.57, 2.6.1.27 | CP102263_1_2153 or CP102263_1_382 | -
3-Sulfino-L-alanine:2-oxoglutarate aminotransferase | 2-Oxoglutarate + 3-Sulfinoalanine ⇌ L-Glutamate + 3-Sulfinopyruvate | cytosol | 2.6.1.1, 2.6.1.57, 2.6.1.27 | CP102263_1_2153 or CP102263_1_382 | -
L-erythro-4-Hydroxyglutamate:2-oxoglutarate aminotransferase | 2-Oxoglutarate + (2S,4R)-2-amino-4-hydroxypentanedioate ⇌ L-Glutamate + (2R)-2-hydroxy-4-oxopentanedioate | cytosol | 2.6.1.1, 2.6.1.57, 2.6.1.27 | CP102263_1_2153 or CP102263_1_382 | -

Genes: CP102263_1_2153, CP102263_1_382

Subsystem: L-aspartate degradation I